One subsystem of KBase model GCF_000022325.1, a genome-scale metabolic model of Caldicellulosiruptor bescii DSM 6725: 10 reactions and 7 genes.
The model file names no subsystems; reactions are grouped by the subsystem or pathway that their identifiers have in BiGG, VMH, KEGG or MetaCyc, so a group may be only a fragment of its pathway.

reaction | equation | compartment | EC | gene rule | PMID
N-Ribosylnicotinamide:orthophosphate ribosyltransferase | Phosphate + N-Ribosylnicotinamide ⇌ H+ + Nicotinamide + Ribose 1-phosphate | cytosol | 2.4.2.1 | ATHE_RS08910 | -
Nicotinate D-ribonucleoside:orthophosphate ribosyltransferase | Phosphate + Nicotinate D-ribonucleoside ⇌ H+ + Niacin + Ribose 1-phosphate | cytosol | 2.4.2.1 | ATHE_RS08910 | -
Nicotinate D-ribonucleotide:diphosphate phosphoribosyltransferase | PRPP + Niacin → PPi + Nicotinate ribonucleotide | cytosol | 2.4.2.11 | - | -
ATP:nicotinamide-nucleotide adenylyltransferase | ATP + Nicotinate ribonucleotide ⇌ PPi + Deamido-NAD | cytosol | 2.7.7.1, 2.7.7.18 | nadD [ATHE_RS06245] | -
Deamido-NAD+:L-glutamine amido-ligase (AMP-forming) | H2O + ATP + L-Glutamine + Deamido-NAD → NAD + PPi + AMP + L-Glutamate + 2 H+ | cytosol | 6.3.5.1 | ATHE_RS01095 | -
deamido-NAD+:ammonia ligase (AMP-forming) | ATP + NH3 + Deamido-NAD → NAD + PPi + AMP + 2 H+ | cytosol | 6.3.1.5, 6.3.5.1 | ATHE_RS01095 | -
ATP:NAD+ 2'-phosphotransferase | ATP + NAD ⇌ NADP + ADP + H+ | cytosol | 2.7.1.23 | ATHE_RS06655 | -
L-aspartate:oxygen oxidoreductase | O2 + L-Aspartate → H2O2 + H+ + Iminoaspartate | cytosol | 1.4.3.16 | nadB [ATHE_RS06060] | -
glycerone phosphate:iminosuccinate alkyltransferase (cyclizing) | Glycerone-phosphate + Iminoaspartate → 2 H2O + Phosphate + Quinolinate | cytosol | 2.5.1.72 | nadA [ATHE_RS06055] | -
Nicotinate-nucleotide:pyrophosphate phosphoribosyltransferase (carboxylating) | H+ + PRPP + Quinolinate → CO2 + PPi + Nicotinate ribonucleotide | cytosol | 2.4.2.19 | nadC [ATHE_RS06065] | -

Genes: nadA, ATHE_RS01095, nadC, nadD, ATHE_RS08910, ATHE_RS06655, nadB

Subsystem: Nicotinate and nicotinamide metabolism